superpathway of nicotine biosynthesis in an organism or community that the file does not name
Subsystem of output_orthofinder_from_CFT073 (PaulineGHG/aucomana), a genome-scale metabolic model of an organism or community that the file does not name. It holds 3 reactions and 3 genes.

1. L-aspartate oxidase (L-ASPARTATE-OXID-RXN)
   L-aspartate + dioxygen => H+ + 2-iminosuccinate + hydrogen peroxide  (cytosol)
   Genes: UTI89_C2896

2. Quinolinate synthetase A (QUINOLINATE-SYNTHA-RXN)
   2-iminosuccinate + glycerone phosphate => quinolinate + 2 H2O + phosphate  (cytosol)
   Genes: UTI89_C0747

3. Nicotinate-nucleotide pyrophosphorylase (carboxylating) (QUINOPRIBOTRANS-RXN)
   5-phospho-α-D-ribose 1-diphosphate + quinolinate + 2 H+ => CO2 + β-nicotinate D-ribonucleotide + diphosphate  (cytosol)
   Genes: UTI89_C0117